Amino acids and related molecules in an organism or community that the file does not name
Subsystem of Pan_Lac_Representatives-Multi (Chrats-Melkonian/mi_cheese), a genome-scale metabolic model of an organism or community that the file does not name. It holds 14 reactions and 7 genes.

1. Cytosine 5 methyltransferase (CYTOM), EC 2.1.1.37
   Cytosine [cytosol] + S-Adenosyl-L-methionine [cytosol] <=> 5-Methylcytosine [C_c] + H+ [C_c] + S-Adenosyl-L-homocysteine [C_c]
   Genes: OG5204_CHCC6086_00608

2. Spermidine acetyltransferase  spermine (SPMDAT3)
   2 Acetyl-CoA [cytosol] + Spermine [C_c] => N1 N12 Diacetylspermine [C_c] + 2 H+ [C_c] + 2 CoA [C_c]
   Genes: OG3183_NP_268093.1

3. Cysteine synthase  Thiosulfate (AHSERL4), EC 2.5.1.47, 2.5.1.49, 4.2.99.8
   Reduced thioredoxin [cytosol] + O-Acetyl-L-serine [C_c] + Thiosulfate [C_c] <=> Acetate [C_c] + Sulfite [C_c] + H+ [C_c] + Oxidized thioredoxin [cytosol] + L-Cysteine [C_c]
   Genes: OG17_CHCC13371_01546

4. Cysteine synthase  Selenide (AHSERL3)
   Selenide + O-Acetyl-L-serine <=> Acetate + S-Sulfo-L-cysteine  (C_c)
   Genes: OG17_CHCC13371_01546

5. O-acetyl-L-serine sulfhydrylase (SLCYSS), EC 2.5.1.47
   Thiosulfate + O-Acetyl-L-serine => Acetate + S-Sulfo-L-cysteine  (C_c)
   Genes: OG17_CHCC13371_01546 or unknown gene

6. Spermidine acetyltransferase (SPMDAT1), EC 2.3.1.57
   Acetyl-CoA [cytosol] + Spermidine [cytosol] => H+ [C_c] + CoA [C_c] + N1-Acetylspermidine [C_c]
   Genes: OG1719_llmg_0879

7. D amino acid oxidase (DALAOX), EC 1.4.3.19, 1.4.3.3
   H2O [C_c] + O2 [cytosol] + D-Alanine [C_c] => Pyruvate [cytosol] + Hydrogen peroxide [C_c] + Ammonium [cytosol]
   Genes: OG5477_CHCC3053_04545

8. Sarcosine oxidase (SARCOX), EC 1.5.3.1
   O2 [cytosol] + H2O [C_c] + Sarcosine [C_c] => Glycine [C_c] + Hydrogen peroxide [C_c] + Formaldehyde [C_c]
   Genes: OG5477_CHCC3053_04545

9. Glycine oxidase (GLYO1), EC 1.4.3.19, 1.4.3.3
   Glycine [C_c] + H2O [C_c] + O2 [cytosol] => Hydrogen peroxide [C_c] + Ammonium [cytosol] + Glyoxylate [cytosol]
   Genes: OG5477_CHCC3053_04545

10. Cysteine synthase (CYSS_2), EC 2.5.1.47, 2.5.1.65
   Hydrogen sulfide + O-Acetyl-L-serine => Acetate + L-Cysteine  (C_c)
   Genes: OG17_CHCC13371_01546

11. L methionine S oxide reductase  H2O2 (METSR_S2)
   L-Methionine + Hydrogen peroxide => H2O + L Methionine S oxide  (C_c)
   Genes: OG14_CHCC11806_02344

12. L methionine S oxide reductase  trdrd (METSR_S1), EC 1.8.4.11, 1.8.4.13, 1.8.4.14
   L Methionine S oxide [C_c] + Reduced thioredoxin [cytosol] => H2O [C_c] + Oxidized thioredoxin [cytosol] + L-Methionine [C_c]
   Genes: OG14_CHCC11806_02344

13. L methionine R oxide  H2O2 (METSR_R2)
   L-Methionine + Hydrogen peroxide => H2O + L methionine R oxide  (C_c)
   Genes: OG932_CHCC3053_06076

14. L methionine R oxide reductase  trdrd (METSR_R1)
   Reduced thioredoxin [cytosol] + L methionine R oxide [C_c] => H2O [C_c] + L-Methionine [C_c] + Oxidized thioredoxin [cytosol]
   Genes: OG932_CHCC3053_06076

Genes: OG5204_CHCC6086_00608, OG3183_NP_268093.1, OG17_CHCC13371_01546, OG14_CHCC11806_02344, OG1719_llmg_0879, OG5477_CHCC3053_04545, OG932_CHCC3053_06076